Path2Models BMID000000141391: Steroid degradation
Organism: Rhodobacter capsulatus (strain ATCC BAA-309 / NBRC 16581 / SB1003)
6 reactions and 1 gene.
The model assigns no subsystems; reactions are grouped by the KEGG pathway of their KEGG reaction, so a group may be only a fragment of its pathway. Arrows are two-way because the pipeline did not curate directions.

- H2O + 3-Hydroxy-5,9,17-trioxo-4,5:9,10-disecoandrosta-1(10),2-dien-4-oate <=> H(+) + 2-Hydroxy-cis-hex-2,4-dienoate + 9,17-dioxo-1,2,3,4,10,19-hexanorandrostan-5-oate in the intracellular. 4,5:9,10-diseco-3-hydroxy-5,9,17-trioxoandrosta-1(10),2-diene-4-oate hydrolase ( (2Z,4Z)-2-hydroxyhexa-2,4-dienoate-forming) (EC 3.7.1.17), no gene assigned.
- H(+) + 3-Hydroxy-5,9,17-trioxo-4,5:9,10-disecoandrosta-1(10),2-dien-4-oate <=> 3,4-dihydroxy-9,10-secoandrosta-1,3,5(10)-triene-9,17-dione + dioxygen in the intracellular. 3,4-Dihydroxy-9,10-secoandrosta-1,3,5(10)-triene-9,17-dione:oxygen 4,5-oxidoreductase (decyclizing) (EC 1.13.11.25), no gene assigned.
- H(+) + H2O + 3,4-dihydroxy-9,10-secoandrosta-1,3,5(10)-triene-9,17-dione + flavin mononucleotide <=> FMNH2 + dioxygen + 3-hydroxy-9,10-secoandrosta-1,3,5(10)-triene-9,17-dione in the intracellular. 3-hydroxy-9,10-secoandrosta-1,3,5(10)-triene-9,17-dione,FMNH2:oxygen oxidoreductase (EC 1.14.14.12), no gene assigned.
- 3-hydroxy-9,10-secoandrosta-1,3,5(10)-triene-9,17-dione <=> 9alpha-hydroxyandrosta-1,4-diene-3,17-dione in the intracellular. R09885, no gene assigned.
- H2O + 9alpha-hydroxyandrosta-1,4-diene-3,17-dione + NAD(+) <=> H(+) + NADH(2-) + androsta-1,4-diene-3,17-dione + dioxygen in the intracellular. androsta-1,4-diene-3,17-dione,NADH:oxygen oxidoreductase (9alpha-hydroxylating) (EC 1.14.13.142), encoded by MetaCyc_GJIY_3394_MONOMER.
- androstenedione + an oxidized electron acceptor <=> AH2 + androsta-1,4-diene-3,17-dione in the intracellular. androstenedione:acceptor Delta1-oxidoreductase (EC 1.3.99.4), no gene assigned.